P1_B6 (Mvgnu/glyclact): Alternate Carbon and Nitrogen source, D Amino acids Metabolism
Organism: an organism or community that the file does not name
3 reactions and 1 gene.
The model file names no subsystems; reactions are grouped by the subsystem or pathway that their identifiers have in BiGG, VMH, KEGG or MetaCyc, so a group may be only a fragment of its pathway.

reaction | equation | compartment | EC | gene rule | PMID
DAAD4: D Amino acid dehydrogenase  D met | FAD + H2O + D-Methionine → 2-keto-4-methylthiobutyrate + FADH2 + Ammonium | cytosol | - | - | -
DAAD7: D Amino acid dehydrogenase  pro D | FAD + D-Proline → 1-Pyrroline-2-carboxylate + FADH2 | cytosol | - | - | -
1P2CBXLR: Delta1 piperideine 2 carboxylate reductase | 1-Pyrroline-2-carboxylate + 2 H+ + NADPH → NADP+ + L-Proline | cytosol | - | ODOCAPHA_00175 | -